Transport, Outer Membrane Porin in Intestinibacter bartlettii DSM 16795
Subsystem of EMBL GEMs Intestinibacter bartlettii DSM 16795, a genome-scale metabolic model of Intestinibacter bartlettii DSM 16795. It holds 33 reactions.
The model file names no subsystems; reactions are grouped by the subsystem or pathway that their identifiers have in BiGG, VMH, KEGG or MetaCyc, so a group may be only a fragment of its pathway.

reaction | equation | compartment | EC | gene rule | PMID
23CCMPtex: 23cCMP transport via diffusion (extracellular to periplasm) | 2',3'-Cyclic CMP [extracellular space] ⇌ 2',3'-Cyclic CMP [periplasm] | several | - | - | -
23CGMPtex: 23cGMP transport via diffusion (extracellular to periplasm) | 2',3'-Cyclic GMP [extracellular space] ⇌ 2',3'-Cyclic GMP [periplasm] | several | - | - | -
23CUMPtex: 23cUMP transport via diffusion (extracellular to periplasm) | 2',3'-Cyclic UMP [extracellular space] ⇌ 2',3'-Cyclic UMP [periplasm] | several | - | - | -
3PEPTtex: LalaDgluMdap (tripeptide) transport via diffusion (extracellular to periplasm) | L-alanine-D-glutamate-meso-2,6-diaminoheptanedioate [extracellular space] ⇌ L-alanine-D-glutamate-meso-2,6-diaminoheptanedioate [periplasm] | several | - | - | -
4PEPTtex: LalaDgluMdapDala (pentapeptide) transport via diffusion (extracellular to periplasm) | L-alanine-D-glutamate-meso-2,6-diaminoheptanedioate-D-alanine [extracellular space] ⇌ L-alanine-D-glutamate-meso-2,6-diaminoheptanedioate-D-alanine [periplasm] | several | - | - | -
5DGLCNtex: 5-Dehydro-D-gluconate transport via diffusion (extracellular to periplasm) | 5-Dehydro-D-gluconate [extracellular space] ⇌ 5-Dehydro-D-gluconate [periplasm] | several | - | - | -
ADEtex: Adenine transport via diffusion (extracellular to periplasm) | Adenine [extracellular space] ⇌ Adenine [periplasm] | several | - | - | -
ANHGMtex: GlcNAc-anhMurNAc transport via diffusion (extracellular to periplasm) | N-Acetyl-D-glucosamine(anhydrous)N-Acetylmuramic acid [extracellular space] ⇌ N-Acetyl-D-glucosamine(anhydrous)N-Acetylmuramic acid [periplasm] | several | - | - | -
ASPtex: L-aspartate transport via diffusion (extracellular to periplasm) | L-Aspartate [extracellular space] ⇌ L-Aspartate [periplasm] | several | - | - | -
CD2tex: Cadmium (Cd+2) transport via diffusion (extracellular to periplasm) | Cadmium [extracellular space] ⇌ Cadmium [periplasm] | several | - | - | -
CLtex: Chloride (Cl-1) transport via diffusion (extracellular to periplasm) | Chloride [extracellular space] ⇌ Chloride [periplasm] | several | - | - | -
CU2tex: Copper (Cu+2) transport via diffusion (extracellular to periplasm) | Cu2+ [extracellular space] ⇌ Cu2+ [periplasm] | several | - | - | -
CYTDtex: Cytidine transport via diffusion (extracellular to periplasm) | Cytidine [extracellular space] ⇌ Cytidine [periplasm] | several | - | - | -
DARBtex: D-arabinose transport via diffusion (extracellular to periplasm) | D Arabinose [extracellular space] ⇌ D Arabinose [periplasm] | several | - | - | -
FE2tex: Iron (II) transport via diffusion (extracellular to periplasm) | Fe2+ [extracellular space] ⇌ Fe2+ [periplasm] | several | - | - | -
FRUURtex: D-fructuronate transport via diffusion (extracellular) | D-Fructuronate [extracellular space] ⇌ D-Fructuronate [periplasm] | several | - | - | -
GALCTNLtex: L-galactonate transport via diffusion (extracellular to periplasm) | L-Galactonate [extracellular space] ⇌ L-Galactonate [periplasm] | several | - | - | -
GALtex: D-galactose transport via diffusion (extracellular to periplasm) | D-Galactose [extracellular space] ⇌ D-Galactose [periplasm] | several | - | - | -
GSNtex: Guanosine transport via diffusion (extracellular to periplasm) | Guanosine [extracellular space] ⇌ Guanosine [periplasm] | several | - | - | -
GTHRDtex: Glutathione transport via diffusion (extracellular to periplasm) | Reduced glutathione [extracellular space] ⇌ Reduced glutathione [periplasm] | several | - | - | -
H2Otex: H2O transport via diffusion (extracellular to periplasm) | H2O [extracellular space] ⇌ H2O [periplasm] | several | - | none (spontaneous) | -
HIStex: L-histidine transport via diffusion (extracellular to periplasm) | L-Histidine [extracellular space] ⇌ L-Histidine [periplasm] | several | - | - | -
ILEtex: L-isoleucine transport via diffusion (extracellular to periplasm) | L-Isoleucine [extracellular space] ⇌ L-Isoleucine [periplasm] | several | - | - | -
LALALGLUtex: L-alanyl-L-glutamate transport via diffusion (extracellular to periplasm) | L-alanine-L-glutamate [extracellular space] ⇌ L-alanine-L-glutamate [periplasm] | several | - | - | -
LCTStex: Lactose transport via diffusion (extracellular to periplasm) | Lactose [extracellular space] ⇌ Lactose [periplasm] | several | - | - | -
LYStex: L-lysine transport via diffusion (extracellular to periplasm) | L-Lysine [extracellular space] ⇌ L-Lysine [periplasm] | several | - | - | -
MNtex: Manganese (Mn+2) transport via diffusion (extracellular to periplasm) | Mn2+ [extracellular space] ⇌ Mn2+ [periplasm] | several | - | - | -
NH4tex: Ammonia transport via diffusion (extracellular to periplasm) | Ammonium [extracellular space] ⇌ Ammonium [periplasm] | several | - | none (spontaneous) | -
PPAtex: Propionate transport via diffusion | Propionate (n-C3:0) [extracellular space] ⇌ Propionate (n-C3:0) [periplasm] | several | - | - | -
PROtex: L-proline transport via diffusion (extracellular to periplasm) | L-Proline [extracellular space] ⇌ L-Proline [periplasm] | several | - | - | -
PTRCtex: Putrescine transport via diffusion (extracellular to periplasm) | Putrescine [extracellular space] ⇌ Putrescine [periplasm] | several | - | - | -
VALtex: L-valine transport via diffusion (extracellular to periplasm) | L-Valine [extracellular space] ⇌ L-Valine [periplasm] | several | - | - | -
Zn2tex: Zinc (Zn+2) transport via diffusion (extracellular to periplasm) | Zinc [extracellular space] ⇌ Zinc [periplasm] | several | - | - | -